# Cardiolipin Biosynthesis CL(i-13:0/i-20:0/i-18:0/i-17:0) (SMP0059740, PW060684)

Organism: Homo sapiens
Category: Disease

## Summary
Cardiolipin (CL) is an important component of the inner mitochondrial membrane where it constitutes about 20% of the total lipid composition. It is essential for the optimal function of numerous enzymes that are involved in mitochondrial energy metabolism. (Wikipedia) Cardiolipin biosynthesis occurs mainly in the mitochondria, but there also exists an alternative synthesis route for CDP-diacylglycerol that takes place in the endoplasmic reticulum. This second route may supplement this pathway. All membrane-localized enzymes are coloured dark green in the image. First, dihydroxyacetone phosphate (or glycerone phosphate) from glycolysis is used by the cytosolic enzyme glycerol-3-phosphate dehydrogenase [NAD(+)] to synthesize sn-glycerol 3-phosphate. Second, the mitochondrial outer membrane enzyme glycerol-3-phosphate acyltransferase esterifies an acyl-group to the sn-1 position of sn-glycerol 3-phosphate to form 1-acyl-sn-glycerol 3-phosphate (lysophosphatidic acid or LPA). Third, the enzyme 1-acyl-sn-glycerol-3-phosphate acyltransferase converts LPA into phosphatidic acid (PA or 1,2-diacyl-sn-glycerol 3-phosphate) by esterifying an acyl-group to the sn-2 position of the glycerol backbone. PA is then transferred to the inner mitochondrial membrane to continue cardiolipin synthesis. Fourth, magnesium-dependent phosphatidate cytidylyltransferase catalyzes the conversion of PA into CDP-diacylglycerol. Fifth, CDP-diacylglycerol--glycerol-3-phosphate 3-phosphatidyltransferase synthesizes phosphatidylglycerophosphate (PGP). Sixth, phosphatidylglycerophosphatase and protein-tyrosine phosphatase dephosphorylates PGP to form phosphatidylglycerol (PG). Last, cardiolipin synthase catalyzes the synthesis of cardiolipin by transferring a phosphatidyl group from a second CDP-diacylglycerol to PG. It requires a divalent metal cation cofactor. Newly synthesized cardiolipins undergo remodeling, a process carried out by the enzyme tafazzin. A mutated tafazzin gene disrupts this post-synthetic remodeling and causes Barth syndrome (BTHS), an X-linked human disease (PMID: 16973164). BTHS patients seem to lack acyl specificity and consequently, many potential cardiolipin species can exist (PMID: 16226238).

## Reactions and transport
1. NADH + Dihydroxyacetone phosphate + Hydrogen Ion => NAD + Glycerol 3-phosphate; catalysed by Glycerol-3-phosphate dehydrogenase [NAD(+)], cytoplasmic (GPD1)
2. Isotridecanoyl-CoA + Glycerol 3-phosphate => Coenzyme A + LPA(i-13:0/0:0); catalysed by Glycerol-3-phosphate acyltransferase 1, mitochondrial (GPAM)
3. LPA(i-13:0/0:0) + Isoeicosanoyl-CoA => Coenzyme A + PA(i-13:0/i-20:0); catalysed by 1-acyl-sn-glycerol-3-phosphate acyltransferase epsilon (AGPAT5)
4. Cytidine triphosphate + PA(i-13:0/i-20:0) => CDP-DG(i-13:0/i-20:0) + Pyrophosphate; catalysed by Phosphatidate cytidylyltransferase 2 (CDS2); EC 2.7.7.41
5. CDP-DG(i-13:0/i-20:0) + Glycerol 3-phosphate => Cytidine monophosphate + PGP(i-13:0/i-20:0); catalysed by CDP-diacylglycerol--glycerol-3-phosphate 3-phosphatidyltransferase, mitochondrial (PGS1); EC 2.7.8.5
6. Water + PGP(i-13:0/i-20:0) => PG(i-13:0/i-20:0) + Phosphate; catalysed by Phosphatidylglycerophosphatase and protein-tyrosine phosphatase 1 (PTPMT1)
7. PG(i-13:0/i-20:0) + CDP-DG(i-18:0/i-17:0) => Cytidine monophosphate + CL(i-13:0/i-20:0/i-18:0/i-17:0); catalysed by Cardiolipin synthase (CRLS1)

## Linked pathways
Glycolysis via Dihydroxyacetone phosphate

## Proteins
Phosphatidate cytidylyltransferase 2 (CDS2, O95674); Cardiolipin synthase (CRLS1, Q9UJA2); CDP-diacylglycerol--glycerol-3-phosphate 3-phosphatidyltransferase, mitochondrial (PGS1, Q32NB8); Glycerol-3-phosphate acyltransferase 1, mitochondrial (GPAM, Q9HCL2); Glycerol-3-phosphate dehydrogenase [NAD(+)], cytoplasmic (GPD1, P21695); Phosphatidylglycerophosphatase and protein-tyrosine phosphatase 1 (PTPMT1, Q8WUK0); 1-acyl-sn-glycerol-3-phosphate acyltransferase epsilon (AGPAT5, Q9NUQ2)

## Metabolites
CDP-DG(i-13:0/i-20:0); CDP-DG(i-18:0/i-17:0); CL(i-13:0/i-20:0/i-18:0/i-17:0); Coenzyme A; Cytidine monophosphate; Cytidine triphosphate; Dihydroxyacetone phosphate; Glycerol 3-phosphate; Hydrogen Ion; Isoeicosanoyl-CoA; Isotridecanoyl-CoA; LPA(i-13:0/0:0); NAD; NADH; PA(i-13:0/i-20:0); PG(i-13:0/i-20:0); PGP(i-13:0/i-20:0); Phosphate; Pyrophosphate; Water

## References
PMID 16678169, PMID 21173190, PMID 22409430, PMID 18238778, PMID 16460752, PMID 24549054, PMID 7772607, PMID 14702039, PMID 17974005